Murein Biosynthesis in an organism or community that the file does not name
Subsystem of NP_bin_53_pep (JianfengLiu1/Biohydrogen_GEMs_iMeta), a genome-scale metabolic model of an organism or community that the file does not name. It holds 11 reactions and 2 genes.
The model file names no subsystems; reactions are grouped by the subsystem or pathway that their identifiers have in BiGG, VMH, KEGG or MetaCyc, so a group may be only a fragment of its pathway.

1. Murein D,D-carboxypeptidase (murein5p3p) (periplasm), EC 3.4.16.4
   H2O + Two linked disacharide pentapeptide and tripeptide murein units (uncrosslinked, middle of chain) -> D-Alanine + Two linked disacharide tetrapeptide and tripeptide murein units (uncrosslinked, middle of chain)  (periplasm)
   Genes: NP_bin_53_GM000737

2. Murein polymerizing transglycosylase
   2 Undecaprenyl-diphospho-N-acetylmuramoyl-(N-acetylglucosamine)-L-ala-D-glu-meso-2,6-diaminopimeloyl-D-ala-D-ala [cytosol] -> 2 H+ [cytosol] + Two linked disacharide pentapeptide murein units (uncrosslinked, middle of chain) [periplasm] + 2 Undecaprenyl diphosphate [cytosol]
   Genes: NP_bin_53_GM000854

3. Murein crosslinking transpeptidase 1A:(A2pm->D-ala) (periplasm)
   Two linked disacharide pentapeptide murein units (uncrosslinked, middle of chain) -> D-Alanine + Two disacharide linked murein units, pentapeptide crosslinked tetrapeptide (A2pm->D-ala) (middle of chain)  (periplasm)

4. Murein D,D-carboxypeptidase (murein5px4p) (periplasm), EC 3.4.16.4
   H2O + Two disacharide linked murein units, pentapeptide crosslinked tetrapeptide (A2pm->D-ala) (middle of chain) -> D-Alanine + Two disacharide linked murein units, tetrapeptide corsslinked tetrapeptide (A2pm->D-ala) (middle of chain)  (periplasm)
   Genes: NP_bin_53_GM000737

5. Murein crosslinking transpeptidase 1B:(A2pm->A2pm) (periplasm)
   Two linked disacharide pentapeptide murein units (uncrosslinked, middle of chain) -> D-Alanyl-D-alanine + Two disacharide linked murein units, pentapeptide corsslinked tripeptide (A2pm->A2pm) (middle of chain)  (periplasm)

6. Murein L,D-carboxypeptidase (murein5px3p) (periplasm), EC 3.4.17.13
   H2O + Two disacharide linked murein units, pentapeptide corsslinked tripeptide (A2pm->A2pm) (middle of chain) -> D-Alanyl-D-alanine + Two disacharide linked murein units, tripeptide crosslinked tripeptide (A2pm->A2pm) (middle of chain)  (periplasm)

7. Murein D,D-carboxypeptidase (murein5p5p) (periplasm), EC 3.4.16.4
   H2O + Two linked disacharide pentapeptide murein units (uncrosslinked, middle of chain) -> D-Alanine + Two linked disacharide pentapeptide and tetrapeptide murein units (uncrosslinked, middle of chain)  (periplasm)
   Genes: NP_bin_53_GM000737

8. Murein D,D-carboxypeptidase (murein5p4p) (periplasm), EC 3.4.16.4
   H2O + Two linked disacharide pentapeptide and tetrapeptide murein units (uncrosslinked, middle of chain) -> D-Alanine + Two linked disacharide tetrapeptide murein units (uncrosslinked, middle of chain)  (periplasm)
   Genes: NP_bin_53_GM000737

9. Murein polymerizing transglycosylase 2 (three linked units)
   Two linked disacharide pentapeptide murein units (uncrosslinked, middle of chain) [periplasm] + Undecaprenyl-diphospho-N-acetylmuramoyl-(N-acetylglucosamine)-L-ala-D-glu-meso-2,6-diaminopimeloyl-D-ala-D-ala [cytosol] -> H+ [cytosol] + Three linked disacharide pentapeptide murein units (uncrosslinked, middle of chain) [periplasm] + Undecaprenyl diphosphate [cytosol]
   Genes: NP_bin_53_GM000854

10. Murein crosslinking transpeptidase 1A:(A2pm->D-ala) (periplasm)
   Three linked disacharide pentapeptide murein units (uncrosslinked, middle of chain) -> 2 D-Alanine + Three disacharide linked murein units (pentapeptide crosslinked tetrapeptide (A2pm->D-ala) tetrapeptide corsslinked tetrapeptide (A2pm->D-ala)) (middle of chain)  (periplasm)

11. Murein D,D-carboxypeptidase (murein5px4px4p) (periplasm), EC 3.4.16.4
   H2O + Three disacharide linked murein units (pentapeptide crosslinked tetrapeptide (A2pm->D-ala) tetrapeptide corsslinked tetrapeptide (A2pm->D-ala)) (middle of chain) -> D-Alanine + Three disacharide linked murein units (tetrapeptide crosslinked tetrapeptide (A2pm->D-ala) & tetrapeptide corsslinked tetrapeptide (A2pm->D-ala)) (middle of chain)  (periplasm)
   Genes: NP_bin_53_GM000737

Genes: NP_bin_53_GM000737, NP_bin_53_GM000854